One subsystem of akk_GCF_018847135.1 (Zhangjyfree/fast-mic-manuscript), a genome-scale metabolic model of an organism or community that the file does not name: 15 reactions and 9 genes.

1. Acetyl-CoA:formate C-acetyltransferase, EC 2.3.1.54
   Pyruvate + CoA → Acetyl-CoA + Formate  (cytosol)
   Genes: NZ_CP072025_1_1672

2. (S)-malate:NAD+ oxidoreductase, EC 1.1.1.37
   NAD + L-Malate ⇌ H+ + NADH + Oxaloacetate  (cytosol)
   Genes: NZ_CP072025_1_1529

3. (R)-Methylmalonyl-CoA CoA-carbonylmutase, EC 5.4.99.2
   L-methylmalonyl-CoA ⇌ Succinyl-CoA  (cytosol)
   Genes: NZ_CP072025_1_2210

4. Propanoyl-CoA: succinate CoA-transferase, EC 2.8.3.27
   Succinate + Propionyl-CoA ⇌ Succinyl-CoA + Propionate  (cytosol)
   Genes: NZ_CP072025_1_239

5. (S)-malate hydro-lyase (fumarate-forming), EC 4.2.1.2
   L-Malate ⇌ H2O + Fumarate  (cytosol)
   Genes: NZ_CP072025_1_2540

6. fumarate reductase, EC 1.3.5.1
   Fumarate + Menaquinol 8 → Succinate + Menaquinone 8  (cytosol)
   Genes: NZ_CP072025_1_1238

7. fumarate reductase complex (i.e. FRD, involved in anaerobic respiration, repressed in aerobic respiration), EC 1.3.5.1
   Succinate + Ubiquinone-8 → Fumarate + Ubiquinol-8  (cytosol)
   Genes: NZ_CP072025_1_1238

8. fumarate reductase, EC 1.3.5.1
   Fumarate + 2-Demethylmenaquinol 8 → Succinate + 2-Demethylmenaquinone 8  (cytosol)
   Genes: NZ_CP072025_1_1238

9. Succinic dehydrogenase, EC 1.3.5.1
   Succinate + Ubiquinone-6 → Fumarate + Ubiquinol-6  (cytosol)
   Genes: NZ_CP072025_1_1238

10. fumarate reductase, EC 1.3.5.1
   Fumarate + Menaquinol6 → Succinate + Menaquinone6  (cytosol)
   Genes: NZ_CP072025_1_1238

11. succinate dehydrogenase (menaquinol 7:0 proton), EC 1.3.5.1
   Fumarate [cytosol] + mql7 [extracellular space] ⇌ Succinate [cytosol] + Menaquinone 7 [extracellular space]
   Genes: NZ_CP072025_1_1238

12. succinate dehydrogenase (methylmenaquinol 7: 0proton), EC 1.3.5.1
   Fumarate [cytosol] + methymenaquinol 7 [extracellular space] → Succinate [cytosol] + methylmenaquinone 7 [extracellular space]
   Genes: NZ_CP072025_1_1238

13. Methylmalonyl-CoA epimerase, EC 5.1.99.1
   L-methylmalonyl-CoA ⇌ D-methylmalonyl-CoA  (cytosol)

14. propanoyl-CoA:formate C-propanoyltransferase, EC 2.3.1.-, 2.3.1.54
   CoA + 2-Oxobutyrate → Formate + Propionyl-CoA  (cytosol)
   Genes: NZ_CP072025_1_1672

15. methylmalonyl-CoA carboxy-lyase, EC 4.1.1.9
   H+ + L-methylmalonyl-CoA → CO2 + Propionyl-CoA  (cytosol)
   Genes: (NZ_CP072025_1_234 and NZ_CP072025_1_237) or NZ_CP072025_1_1449

Subsystem: (S)-lactate fermentation to propanoate, acetate and hydrogen